A KEGG organism pathway
Organism: Endosymbiont of Bathymodiolus septemdierum (Prokaryotes > Bacteria > other Gammaproteobacteria > unclassified Gammaproteobacteria)
Projected from a reference pathway through KEGG orthologs, so not all of it need apply to this organism.

## Genes
  htpG (BSEPE_0962): molecular chaperone HtpG [K04079]
  BSEPE_0715: heat shock protein Hsp20 [K13993]

Name of this pathway: Protein processing in endoplasmic reticulum - Endosymbiont of Bathymodiolus septemdierum
KEGG pathway ebh04141
Class: Genetic Information Processing > Folding, sorting and degradation
